Lipopolysaccharide biosynthesis - Flavobacterium psychrophilum Z2
KEGG pathway fpsz00540
Organism: Flavobacterium psychrophilum Z2 (Prokaryotes > Bacteria > Bacteroidota > Flavobacterium)
Derived from the reference map by orthology, which does not show that the pathway is active here.
Class: Metabolism > Glycan biosynthesis and metabolism

KDO2-lipid A biosynthesis, Raetz pathway, LpxL-LpxM type (module M00060, partly present):
(1) UDP-N-acetyl-alpha-D-glucosamine => UDP-3-O-(3-hydroxytetradecanoyl)-N-acetylglucosamine. (3R)-3-Hydroxytetradecanoyl-[acyl-carrier protein] + UDP-N-acetyl-alpha-D-glucosamine <=> Acyl-carrier protein + UDP-3-O-(3-hydroxytetradecanoyl)-N-acetylglucosamine (R04567, EC 2.3.1.129). Catalysed by UDP-N-acetylglucosamine acyltransferase: AMR72_01085.
(2) UDP-3-O-(3-hydroxytetradecanoyl)-N-acetylglucosamine => UDP-3-O-(3-hydroxytetradecanoyl)-D-glucosamine. UDP-3-O-(3-hydroxytetradecanoyl)-N-acetylglucosamine + H2O <=> UDP-3-O-(3-hydroxytetradecanoyl)-D-glucosamine + Acetate (R04587, EC 3.5.1.108). Catalysed by UDP-3-O-[3-hydroxymyristoyl] N-acetylglucosamine deacetylase / 3-hydroxyacyl-[acyl-carrier-protein] dehydratase: AMR72_01080.
(3) UDP-3-O-(3-hydroxytetradecanoyl)-D-glucosamine => UDP-2,3-bis(3-hydroxytetradecanoyl)glucosamine. UDP-3-O-(3-hydroxytetradecanoyl)-D-glucosamine + (3R)-3-Hydroxytetradecanoyl-[acyl-carrier protein] <=> UDP-2,3-bis(3-hydroxytetradecanoyl)glucosamine + Acyl-carrier protein (R04550, EC 2.3.1.191). Catalysed by UDP-3-O-[3-hydroxymyristoyl] glucosamine N-acyltransferase: AMR72_01075, AMR72_01095, AMR72_03650.
(4) UDP-2,3-bis(3-hydroxytetradecanoyl)glucosamine => Lipid X. UDP-2,3-bis(3-hydroxytetradecanoyl)glucosamine + H2O <=> UMP + Lipid X (R04549, EC 3.6.1.54). Catalysed by UDP-2,3-diacylglucosamine hydrolase: AMR72_11655.
(5) UDP-2,3-bis(3-hydroxytetradecanoyl)glucosamine + Lipid X => Lipid A disaccharide. UDP-2,3-bis(3-hydroxytetradecanoyl)glucosamine + Lipid X <=> UDP + Lipid A disaccharide (R04606, EC 2.4.1.182). Catalysed by lipid-A-disaccharide synthase: AMR72_07455.
(6) Lipid A disaccharide => 2,3,2'3'-Tetrakis(3-hydroxytetradecanoyl)-D-glucosaminyl-1,6-beta-D-glucosamine 1,4'-bisphosphate. ATP + Lipid A disaccharide <=> ADP + 2,3,2'3'-Tetrakis(3-hydroxytetradecanoyl)-D-glucosaminyl-1,6-beta-D-glucosamine 1,4'-bisphosphate (R04657, EC 2.7.1.130). Catalysed by tetraacyldisaccharide 4'-kinase: AMR72_14355.
(7) 2,3,2'3'-Tetrakis(3-hydroxytetradecanoyl)-D-glucosaminyl-1,6-beta-D-glucosamine 1,4'-bisphosphate => 3-Deoxy-D-manno-octulosonyl-lipid IV(A). 2,3,2'3'-Tetrakis(3-hydroxytetradecanoyl)-D-glucosaminyl-1,6-beta-D-glucosamine 1,4'-bisphosphate + CMP-3-deoxy-D-manno-octulosonate <=> 3-Deoxy-D-manno-octulosonyl-lipid IV(A) + CMP (R04658, EC 2.4.99.12). Catalysed by 3-deoxy-D-manno-octulosonic-acid transferase: AMR72_12520.
(8) 3-Deoxy-D-manno-octulosonyl-lipid IV(A) => KDO2-lipid IVA. 3-Deoxy-D-manno-octulosonyl-lipid IV(A) + CMP-3-deoxy-D-manno-octulosonate <=> KDO2-lipid IVA + CMP (R05074, EC 2.4.99.13). Catalysed by 3-deoxy-D-manno-octulosonic-acid transferase: AMR72_12520.
(9) KDO2-lipid IVA => Lauroyl-KDO2-lipid IV(A). Dodecanoyl-[acyl-carrier protein] + KDO2-lipid IVA <=> Lauroyl-KDO2-lipid IV(A) + Acyl-carrier protein (R05146, EC 2.3.1.241). Catalysed by Kdo2-lipid IVA lauroyltransferase/acyltransferase: AMR72_03970.
(10) Lauroyl-KDO2-lipid IV(A) => KDO2-lipid A. Reaction R05075. No gene is listed for this step.

Further reactions:
- 4'-Dephosphorylated 1-PEtN-KDO-lipid A => H. pylori KDO-lipid A. 4'-Dephosphorylated 1-PEtN-KDO-lipid A + H2O <=> H. pylori KDO-lipid A + (R)-3-(Tetradecanoyloxy)hexadecanoic acid (R12204, EC 3.1.1.-). Catalysed by lipid A 3-O-deacylase: AMR72_11565.
- KDO2-lipid A => 3'-O-Deacylated KDO2-lipid A. KDO2-lipid A + H2O <=> 3'-O-Deacylated KDO2-lipid A + (R)-3-(Tetradecanoyloxy)tetradecanoic acid (R12196, EC 3.1.1.-). Catalysed by lipid A 3-O-deacylase: AMR72_11565.
- D-Arabinose 5-phosphate => 3-Deoxy-D-manno-octulosonate 8-phosphate. 3-Deoxy-D-manno-octulosonate 8-phosphate + Orthophosphate <=> Phosphoenolpyruvate + D-Arabinose 5-phosphate + H2O (R03254, EC 2.5.1.55). Catalysed by 2-dehydro-3-deoxyphosphooctonate aldolase (KDO 8-P synthase): AMR72_17650.
- 3-Deoxy-D-manno-octulosonate 8-phosphate => 3-Deoxy-D-manno-octulosonate. 3-Deoxy-D-manno-octulosonate 8-phosphate + H2O <=> 3-Deoxy-D-manno-octulosonate + Orthophosphate (R03350, EC 3.1.3.45). Catalysed by 3-deoxy-D-manno-octulosonate 8-phosphate phosphatase (KDO 8-P phosphatase): AMR72_01395.
- 3-Deoxy-D-manno-octulosonate => CMP-3-deoxy-D-manno-octulosonate. CTP + 3-Deoxy-D-manno-octulosonate <=> Diphosphate + CMP-3-deoxy-D-manno-octulosonate (R03351, EC 2.7.7.38). Catalysed by 3-deoxy-manno-octulosonate cytidylyltransferase (CMP-KDO synthetase): AMR72_00925.
- Octadecanoyl-[acyl-carrier protein] + H. pylori KDO2-lipid IVA <=> Stearoyl-KDO2-lipid IVA + Acyl-carrier protein (R12193, EC 2.3.1.-). Catalysed by Kdo2-lipid IVA lauroyltransferase/acyltransferase: AMR72_03970.
- D-Arabinose 5-phosphate <=> D-Ribulose 5-phosphate (R01530, EC 5.3.1.13). Catalysed by arabinose-5-phosphate isomerase: AMR72_13985.
- 3-Deoxy-D-manno-octulosonyl-lipid IV(A) + CMP-3-deoxy-D-manno-octulosonate <=> Di[3-deoxy-D-manno-octulosonyl]-lipid IV(A) + CMP (R06285, EC 2.4.99.13). Catalysed by 3-deoxy-D-manno-octulosonic-acid transferase: AMR72_12520.

Other genes on the map:
- AMR72_05005: hypothetical protein [K02843; EC 2.4.99.24]
- AMR72_07505: ADP-heptose--LPS heptosyltransferase [K02849; EC 2.4.99.25]
- AMR72_10065: hypothetical protein [K02847; EC 2.4.99.26]
